Pyruvate metabolism I: anaplerotic reactions, PEP in Streptomyces coelicolor A3(2)
Subsystem of Streptomyces_coelicolor_A3(2)_SEED_model (yw595/SEED), a genome-scale metabolic model of Streptomyces coelicolor A3(2). It holds 6 reactions and 8 genes.

- NAD + L-Malate => NADH + CO2 + Pyruvate in the cytosol. (S)-Malate:NADP+ oxidoreductase(oxaloacetate-decarboxylating) (EC 1.1.1.39), encoded by peg.5216.
- ATP + Pyruvate + H2CO3 <=> ADP + Phosphate + Oxaloacetate + H+ in the cytosol. Pyruvate:carbon-dioxide ligase (ADP-forming) (EC 6.4.1.1), encoded by peg.517.
- Oxaloacetate + GTP + H+ => CO2 + GDP + Phosphoenolpyruvate in the cytosol. GTP:oxaloacetate carboxy-lyase (transphosphorylating) (EC 4.1.1.32), encoded by peg.4934.
- ATP + Phosphate + Pyruvate + H+ <=> PPi + AMP + Phosphoenolpyruvate in the cytosol. ATP:pyruvate,orthophosphate phosphotransferase (EC 2.7.9.1), encoded by (peg.186) or (peg.2459).
- ATP + Pyruvate <=> ADP + Phosphoenolpyruvate in the cytosol. ATP:pyruvate O2-phosphotransferase (EC 2.7.1.40), encoded by (peg.1980) or (peg.5375).
- NADP + L-Malate => NADPH + CO2 + Pyruvate in the cytosol. (S)-Malate:NADP+ oxidoreductase(oxaloacetate-decarboxylating) (EC 1.1.1.39), encoded by peg.2913.

Genes: peg.517, peg.5216, peg.186, peg.2459, peg.2913, peg.1980, peg.5375, peg.4934